Fatty acid activation in Risungbinella massiliensis GD1
Subsystem of EMBL GEMs Risungbinella massiliensis GD1, a genome-scale metabolic model of Risungbinella massiliensis GD1. It holds 3 reactions and 2 genes.
The model file names no subsystems; reactions are grouped by the subsystem or pathway that their identifiers have in BiGG, VMH, KEGG or MetaCyc, so a group may be only a fragment of its pathway.

1. Fatty acid  CoA ligase  hexadecanoate (FACOAL160), EC 6.2.1.3
   ATP + CoA + Hexadecanoate (n-C16:0) → AMP + Palmitoyl-CoA (n-C16:0CoA) + Diphosphate  (cytosol)
   Genes: WP_044640208.1 or WP_044640819.1

2. Fatty acid  CoA ligase  hexadecenoate (FACOAL161)
   ATP + CoA + Hexadecenoate (n-C16:1) → AMP + Hexadecenoyl-CoA (n-C16:1CoA) + Diphosphate  (cytosol)
   Genes: WP_044640208.1 or WP_044640819.1

3. Fatty acid  CoA ligase  octadecenoate (FACOAL181)
   ATP + CoA + Octadecenoate (n-C18:1) → AMP + Octadecenoyl-CoA (n-C18:1CoA) + Diphosphate  (cytosol)
   Genes: WP_044640208.1 or WP_044640819.1

Genes: WP_044640208.1, WP_044640819.1